Path2Models BMID000000140968: Reactions with no subsystem (part 1 of 7)
Organism: Escherichia coli (strain 55989 / EAEC)
994 reactions and 773 genes.

1. R07462 (MNXR17316_i), EC 2.7.7.73
   C15814 <=> C15815  (intracellular)
   Genes: EC55989_4477

2. R07465 (MNXR17319_i)
   2-iminoacetate + C15815 + L-tyrosine zwitterion <=> 4-methyl-5-(2-phosphonatooxyethyl)thiazole(2-)  (intracellular)
   Genes: EC55989_4475

3. R07464 (MNXR17318_i)
   4-methyl-5-(2-phosphonatooxyethyl)thiazole(2-) <=> C15815 + 1-deoxy-D-xylulose 5-phosphate(2-) + L-tyrosine zwitterion  (intracellular)
   Genes: EC55989_4475 or EC55989_4474

4. MNXR24802_i, EC 2.8.1.10
   2-iminoacetate + 1-deoxy-D-xylulose 5-phosphate(2-) + a thiocarboxy-adenylated-[ThiS-Protein] <=> a ThiS sulfur-carrier protein + 2 H2O + (R,Z)- 2-(2-carboxy-4-methylthiazol-5(2H)-ylidene)ethyl phosphate  (intracellular)
   Genes: MetaCyc_GJOM_4548_MONOMER

5. MNXR24017_i, EC 2.7.7.73
   diphosphate(3-) + a carboxy-adenylated-[ThiS sulfur-carrier protein] <=> a ThiS sulfur-carrier protein + ATP  (intracellular)

6. MNXR62641_i, EC 2.5.1.3
   2 H(+) + 2-Methyl-4-amino-5-hydroxymethylpyrimidine diphosphate + (R,Z)- 2-(2-carboxy-4-methylthiazol-5(2H)-ylidene)ethyl phosphate <=> diphosphate(3-) + CO(2) + thiamine(1+) monophosphate(2-)  (intracellular)
   Genes: MetaCyc_GJOM_4551_MONOMER

7. pyruvate:NAD+ 2-oxidoreductase (CoA-acetylating) (MNXR4132_i), EC 1.2.1.-, 1.2.1.51, 1.2.4.1, 1.8.1.4, 2.3.1.12
   CoA + pyruvate + NAD(+) <=> NADH(2-) + CO(2) + acetyl-CoA(4-)  (intracellular)
   Genes: EC55989_0107 or EC55989_0108 or EC55989_0109 or EC55989_0868 or EC55989_0948 or EC55989_3531 or EC55989_4433 or MetaCyc_GJOM_935_MONOMER

8. Acetyl-CoA:carbon-dioxide ligase (ADP-forming) (MNXR48676_i), EC 6.4.1.2
   acetyl-CoA(4-) + Carboxybiotin-carboxyl-carrier protein <=> malonyl-CoA(5-) + Holo-[carboxylase]  (intracellular)
   Genes: EC55989_0179 or EC55989_2560 or EC55989_3669 or EC55989_3670

9. biotin-carboxyl-carrier-protein:carbon-dioxide ligase (ADP-forming) (MNXR48675_i), EC 6.3.4.14
   ATP + bicarbonate + Holo-[carboxylase] <=> Carboxybiotin-carboxyl-carrier protein + ADP + phosphate  (intracellular)
   Genes: EC55989_3670 or EC55989_0179 or EC55989_2560 or EC55989_3669

10. MNXR63950_i, EC 2.3.1.16, 2.3.1.n11
   CoA + 3-oxo-5,6-dehydrosuberyl-CoA <=> acetyl-CoA(4-) + 2,3-dehydroadipyl-CoA  (intracellular)
   Genes: MetaCyc_GJOM_1567_MONOMER

11. MNXR63951_i, EC 4.2.1.17
   H2O + 2,3-dehydroadipyl-CoA <=> 3-hydroxyadipyl-CoA  (intracellular)
   Genes: MetaCyc_GJOM_1557_MONOMER or MetaCyc_GJOM_1563_MONOMER or MetaCyc_GJOM_1564_MONOMER

12. MNXR1597_i, EC 2.3.1.57, 2.6.1.29
   H(+) + CoA + N(1)-acetylsperminium(3+) <=> acetyl-CoA(4-) + spermine(4+)  (intracellular)
   Genes: MetaCyc_GJOM_1784_MONOMER

13. Acyl-CoA:beta-D-galactoside 6-acetyltransferase (MNXR35737_i), EC 2.3.1.18
   CoA + 6-O-acetyl-beta-D-galactoside <=> acetyl-CoA(4-) + a beta-D-galactoside  (intracellular)
   Genes: MetaCyc_GJOM_356_MONOMER

14. MNXR61701_i, EC 3.2.1.23
   H2O + a beta-D-galactoside <=> beta-D-galactose + a non galactosylated galactose acceptor  (intracellular)
   Genes: MetaCyc_GJOM_358_MONOMER or MetaCyc_GJOM_3562_MONOMER

15. MNXR27149_i, EC 1.1.1.-
   H(+) + 3-keto-beta-D-galactose + NADPH <=> beta-D-galactose + NADP(+)  (intracellular)

16. MNXR22118_i, EC 3.2.1.23
   2 H2O + XLLG xyloglucan oligosaccharide <=> 2 beta-D-galactose + XXXG xyloglucan oligosaccharide  (intracellular)
   Genes: MetaCyc_GJOM_358_MONOMER or MetaCyc_GJOM_3562_MONOMER

17. MNXR22117_i, EC 3.2.1.23
   H2O + XLXG xyloglucan oligosaccharide <=> beta-D-galactose + XXXG xyloglucan oligosaccharide  (intracellular)
   Genes: MetaCyc_GJOM_358_MONOMER or MetaCyc_GJOM_3562_MONOMER

18. MNXR22116_i, EC 3.2.1.23
   H2O + XXLG xyloglucan oligosaccharide <=> beta-D-galactose + XXXG xyloglucan oligosaccharide  (intracellular)
   Genes: MetaCyc_GJOM_358_MONOMER or MetaCyc_GJOM_3562_MONOMER

19. MNXR61892_i, EC 3.2.1.108, 3.2.1.23
   H2O + alpha-lactose <=> beta-D-glucose + beta-D-galactose  (intracellular)
   Genes: MetaCyc_GJOM_358_MONOMER or MetaCyc_GJOM_3562_MONOMER

20. MNXR13851_i, EC 3.2.1.28
   beta-D-glucose + alpha-D-glucose <=> alpha,alpha-trehalose + H2O  (intracellular)
   Genes: MetaCyc_GJOM_1317_MONOMER or MetaCyc_GJOM_4033_MONOMER

21. MNXR19762_i, EC 3.2.1.33
   beta-D-glucose + a debranched limit dextrin <=> a limit dextrin with short branches + H2O  (intracellular)

22. MNXR63669_i, EC 2.4.1.25
   limit dextrin <=> a limit dextrin with short branches  (intracellular)
   Genes: MetaCyc_GJOM_3897_MONOMER

23. MNXR24841_i, EC 3.2.1.93
   H2O + alpha,alpha-trehalose 6-phosphate(2-) <=> beta-D-glucose + beta-D-glucose 6-phosphate(2-)  (intracellular)
   Genes: MetaCyc_GJOM_4869_MONOMER

24. MNXR39730_i, EC 2.4.1.25
   beta-D-glucose + alpha-maltotetraose <=> alpha-maltotriose + beta-maltose  (intracellular)
   Genes: MetaCyc_GJOM_3897_MONOMER

25. MNXR61672_i, EC 3.2.1.1
   starch + H2O <=> glucose + beta-maltose  (intracellular)
   Genes: MetaCyc_GJOM_2189_MONOMER or MetaCyc_GJOM_4097_MONOMER

26. MNXR62566_i, EC 2.4.1.25
   linear maltodextrin + alpha-D-glucose <=> linear maltodextrin + beta-maltose  (intracellular)
   Genes: MetaCyc_GJOM_3897_MONOMER

27. 1,4-alpha-D-Glucan:orthophosphate alpha-D-glucosyltransferase (MNXR59286_i), EC 2.4.1.1
   linear maltodextrin + phosphate <=> linear maltodextrin + alpha-D-glucose 1-phosphate(2-)  (intracellular)
   Genes: MetaCyc_GJOM_1511_MONOMER or MetaCyc_GJOM_3898_MONOMER or MetaCyc_GJOM_3911_MONOMER

28. MNXR37629_i, EC 2.4.1.1
   a long-linear glucan + phosphate <=> a long-linear glucan + alpha-D-glucose 1-phosphate(2-)  (intracellular)
   Genes: MetaCyc_GJOM_1511_MONOMER or MetaCyc_GJOM_3898_MONOMER or MetaCyc_GJOM_3911_MONOMER

29. MNXR22480_i, EC 3.2.1.1
   H2O + a long-linear glucan <=> a short glucan  (intracellular)
   Genes: MetaCyc_GJOM_2189_MONOMER or MetaCyc_GJOM_4097_MONOMER

30. MNXR22483_i, EC 2.4.1.25
   a long-linear glucan + alpha-D-glucose <=> a short glucan  (intracellular)
   Genes: MetaCyc_GJOM_3897_MONOMER

31. MNXR37145_i, EC 2.4.1.1
   alpha-maltotetraose + alpha-D-glucose 1-phosphate(2-) <=> glycogen + phosphate  (intracellular)
   Genes: MetaCyc_GJOM_1511_MONOMER or MetaCyc_GJOM_3898_MONOMER or MetaCyc_GJOM_3911_MONOMER

32. MNXR22897_i, EC 2.4.1.18
   glycogen <=> a glucosylated glycogenin  (intracellular)
   Genes: MetaCyc_GJOM_3915_MONOMER

33. MNXR61970_i, EC 2.4.1.18
   alpha-D-glucose <=> glycogen  (intracellular)
   Genes: MetaCyc_GJOM_3915_MONOMER

34. MNXR61973_i, EC 2.4.1.1
   limit dextrin + alpha-D-glucose 1-phosphate(2-) <=> glycogen + phosphate  (intracellular)
   Genes: MetaCyc_GJOM_1511_MONOMER or MetaCyc_GJOM_3898_MONOMER or MetaCyc_GJOM_3911_MONOMER

35. MNXR37839_i, EC 2.4.1.1
   alpha-D-glucose 1-phosphate(2-) <=> a debranched limit dextrin + phosphate  (intracellular)
   Genes: MetaCyc_GJOM_1511_MONOMER or MetaCyc_GJOM_3898_MONOMER or MetaCyc_GJOM_3911_MONOMER

36. MNXR63884_i, EC 3.2.1.33
   H2O + limit dextrin <=> alpha-maltotetraose + a debranched limit dextrin  (intracellular)
   Genes: MetaCyc_GJOM_3914_MONOMER

37. MNXR39737_i, EC 2.4.1.1
   alpha-maltotriose + alpha-D-glucose 1-phosphate(2-) <=> alpha-maltotetraose + phosphate  (intracellular)
   Genes: MetaCyc_GJOM_1511_MONOMER or MetaCyc_GJOM_3898_MONOMER or MetaCyc_GJOM_3911_MONOMER

38. MNXR37560_i, EC 2.4.1.1
   a linear malto-oligosaccharide + phosphate <=> a linear malto-oligosaccharide + alpha-D-glucose 1-phosphate(2-)  (intracellular)
   Genes: MetaCyc_GJOM_1511_MONOMER or MetaCyc_GJOM_3898_MONOMER or MetaCyc_GJOM_3911_MONOMER

39. MNXR63885_i, EC 2.4.1.1
   phosphate + alpha-D-glucose <=> alpha-D-glucose 1-phosphate(2-) + alpha-D-glucose  (intracellular)
   Genes: MetaCyc_GJOM_1511_MONOMER or MetaCyc_GJOM_3898_MONOMER or MetaCyc_GJOM_3911_MONOMER

40. MNXR61869_i, EC 3.2.1.1
   H2O + alpha-D-glucose <=> alpha-maltopentaose + alpha-D-glucose  (intracellular)
   Genes: MetaCyc_GJOM_2189_MONOMER or MetaCyc_GJOM_4097_MONOMER

41. MNXR61734_i, EC 3.2.1.1, 3.2.1.98
   H2O + alpha-D-glucose <=> alpha-maltohexaose + alpha-D-glucose  (intracellular)
   Genes: MetaCyc_GJOM_2189_MONOMER or MetaCyc_GJOM_4097_MONOMER

42. MNXR63373_i, EC 2.4.1.18
   alpha-D-glucose <=> starch  (intracellular)
   Genes: MetaCyc_GJOM_3915_MONOMER

43. MNXR22478_i, EC 3.2.1.1
   starch + H2O <=> a large-branched glucan  (intracellular)
   Genes: MetaCyc_GJOM_2189_MONOMER or MetaCyc_GJOM_4097_MONOMER

44. MNXR61972_i, EC 2.4.1.21
   ADP + alpha-D-glucose <=> ADP-D-glucose + alpha-D-glucose  (intracellular)
   Genes: MetaCyc_GJOM_3912_MONOMER

45. MNXR39720_i, EC 3.2.1.20
   H2O + alpha-maltotriose <=> beta-maltose + alpha-D-glucose  (intracellular)
   Genes: MetaCyc_GJOM_416_MONOMER or MetaCyc_GJOM_4189_MONOMER

46. MNXR37180_i, EC 2.3.1.79
   CoA + 1-O-acetylmaltose <=> acetyl-CoA(4-) + beta-maltose  (intracellular)
   Genes: MetaCyc_GJOM_477_MONOMER

47. MNXR20296_i, EC 2.3.1.57
   H(+) + CoA + Aliphatic-N-Acetyl-Diamines <=> an aliphatic α,ω-diamine + acetyl-CoA(4-)  (intracellular)
   Genes: MetaCyc_GJOM_1784_MONOMER

48. MNXR37088_i, EC 2.6.1.29
   an aliphatic α,ω-diamine + 2-oxoglutarate <=> Aliphatic-Omega-Amino-Aldehydes + L-glutamate  (intracellular)
   Genes: MetaCyc_GJOM_3559_MONOMER

49. dTDP-4-amino-4,6-dideoxy-D-galactose:2-oxoglutarate aminotransferase (MNXR33700_i), EC 2.6.1.-, 2.6.1.59
   dTDP-4-amino-4,6-dideoxy-D-galactose + 2-oxoglutarate <=> dTDP-4-dehydro-6-deoxy-alpha-D-glucose + L-glutamate  (intracellular)
   Genes: MetaCyc_GJOM_4332_MONOMER

50. MNXR62712_i, EC 2.6.1.-
   H(+) + 2-oxoglutarate + an aminated amine donor <=> L-glutamate + a deaminated amine donor  (intracellular)

51. MNXR63614_i, EC 6.3.5.11
   2 H2O + 2 ATP + 2 L-glutamine zwitterion + cobyrinate <=> 3 H(+) + 2 ADP + 2 L-glutamate + 2 phosphate + cob(II)yrinic acid a,c diamide(4-)  (intracellular)

52. MNXR62101_i, EC 1.16.8.1
   3 H(+) + flavin mononucleotide + 2 cob(I)yrinate a,c-diamide <=> FMNH2 + 2 cob(II)yrinic acid a,c diamide(4-)  (intracellular)
   Genes: MetaCyc_GJOM_685_MONOMER

53. MNXR23444_i, EC 1.14.99.40
   H(+) + NADH(2-) + FMNH2 + dioxygen <=> 5,6-dimethylbenzimidazole + D-erythrose 4-phosphate(2-) + unknown + NAD(+)  (intracellular)

54. MNXR24134_i
   selenophosphate + tRNA containing 5-methylaminomethyl-2-thiouridylate <=> tRNA containing 5-methylaminomethyl-2-selenouridine + unknown  (intracellular)
   Genes: MetaCyc_GJOM_525_MONOMER

55. 2-Oxoglutarate dehydrogenase complex (MNXR595_i), EC 1.2.1.52, 1.2.4.2, 1.8.1.4, 2.3.1.61
   CoA + 2-oxoglutarate + NAD(+) <=> NADH(2-) + CO(2) + succinyl-CoA(5-)  (intracellular)
   Genes: EC55989_0109 or EC55989_0709 or EC55989_0710

56. 2-oxoglutarate:[dihydrolipoyllysine-residue succinyltransferase]-lipoyllysine 2-oxidoreductase (decarboxylating, acceptor-succinylating) (MNXR48458_i), EC 1.2.4.2
   2 H(+) + 2-oxoglutarate + Enzyme N6-(lipoyl)lysine <=> CO(2) + [Dihydrolipoyllysine-residue succinyltransferase] S-succinyldihydrolipoyllysine  (intracellular)
   Genes: EC55989_0109 or EC55989_0709 or EC55989_0710

57. R09094 (MNXR55423_i)
   H(+) + formate <=> CO(2) + H2  (intracellular)
   Genes: EC55989_1605 or EC55989_1607 or EC55989_1608 or EC55989_4369 or EC55989_4370 or EC55989_4371 or EC55989_4574 or MetaCyc_GJOM_3055_MONOMER

58. RXN-13158.c (MNXR5662_i), EC 1.1.1.85
   NAD(+) + (2R,3S)-3-isopropylmalate(2-) <=> NADH(2-) + CO(2) + 4-methyl-2-oxopentanoate  (intracellular)
   Genes: EC55989_0071 or MetaCyc_GJOM_73_MONOMER

59. MNXR62057_i, EC 4.1.1.8
   H(+) + oxalyl-CoA(5-) <=> CO(2) + formyl-CoA  (intracellular)
   Genes: MetaCyc_GJOM_2717_MONOMER

60. MNXR63855_i, EC 2.8.3.16
   formate + oxalyl-CoA(5-) <=> oxalate(2-) + formyl-CoA  (intracellular)
   Genes: MetaCyc_GJOM_2718_MONOMER

61. MNXR61948_i, EC 3.1.2.10
   H2O + formyl-CoA <=> H(+) + CoA + formate  (intracellular)

62. formate:acceptor oxidoreductase (MNXR57340_i), EC 1.1.99.33
   H(+) + formate + an oxidized electron acceptor <=> CO(2) + AH2  (intracellular)
   Genes: MetaCyc_GJOM_4443_MONOMER

63. succinate:acceptor oxidoreductase (MNXR56677_i), EC 1.3.99.1
   AH2 + fumarate(2-) <=> succinate(2-) + an oxidized electron acceptor  (intracellular)
   Genes: EC55989_0705 or EC55989_0706 or EC55989_0707 or EC55989_0708 or EC55989_4708 or EC55989_4709 or EC55989_4710 or EC55989_4711 or MetaCyc_GJOM_4780_MONOMER or MetaCyc_GJOM_4781_MONOMER or MetaCyc_GJOM_721_MONOMER or MetaCyc_GJOM_722_MONOMER or MetaCyc_GJOM_4782_MONOMER or MetaCyc_GJOM_4783_MONOMER

64. MNXR63946_i
   H(+) + H2O + (Z)-3-aminoacrylate + an oxidized electron acceptor <=> AH2 + (Z)-3-aminoperacrylic acid  (intracellular)
   Genes: MetaCyc_GJOM_1143_MONOMER

65. MNXR62777_i, EC 1.3.99.-
   H(+) + AH2 + N-methylmyosmine <=> (S)-nicotine + an oxidized electron acceptor  (intracellular)

66. MNXR62780_i
   H2O + an oxidized electron acceptor + 4-oxo-4-(pyridin-3-yl)butanoate <=> AH2 + 4-(6-hydroxypyridin-3-yl)-4-oxobutanoate  (intracellular)

67. MNXR57578_i, EC 4.1.99.19
   2 H(+) + 2-iminoacetate + 5'-deoxyadenosine + L-methionine zwitterion + 4-methylphenol + an oxidized electron acceptor <=> S-adenosyl-L-methionine + AH2 + L-tyrosine zwitterion  (intracellular)
   Genes: MetaCyc_GJOM_4547_MONOMER

68. MNXR63289_i
   H(+) + 2-acetyllactate + an oxidized electron acceptor <=> CO(2) + butane-2,3-dione + AH2  (intracellular)

69. MNXR62255_i
   2 H(+) + ascorbate + an oxidized electron acceptor <=> AH2 + Ascorbate radical  (intracellular)

70. MNXR62003_i, EC 1.1.99.13
   AH2 + 3'-ketolactose <=> an oxidized electron acceptor + alpha-lactose  (intracellular)

71. MNXR62000_i
   pyruvate + AH2 <=> (S)-lactate + an oxidized electron acceptor  (intracellular)
   Genes: MetaCyc_GJOM_4141_MONOMER

72. AMP,sulfite:acceptor oxidoreductase (adenosine-5'-phosphosulfate-forming) (MNXR56711_i), EC 1.8.99.2
   2 H(+) + AMP + HSO(3)(-) + an oxidized electron acceptor <=> AH2 + adenosine 5'-phosphosulfate  (intracellular)
   Genes: MetaCyc_GJOM_3099_MONOMER

73. D-amino-acid:(acceptor) oxidoreductase (deaminating) (MNXR60369_i), EC 1.4.99.1
   H2O + a D-amino acid + an oxidized electron acceptor <=> H(+) + NH4(+) + AH2 + a 2-oxocarboxylate  (intracellular)
   Genes: MetaCyc_GJOM_1309_MONOMER

74. NADH:acceptor oxidoreductase (MNXR56309_i), EC 1.6.99.3, 1.6.99.5
   H(+) + NADH(2-) + an oxidized electron acceptor <=> AH2 + NAD(+)  (intracellular)
   Genes: MetaCyc_GJOM_2571_MONOMER or MetaCyc_GJOM_2572_MONOMER or MetaCyc_GJOM_2573_MONOMER or MetaCyc_GJOM_2574_MONOMER or MetaCyc_GJOM_2575_MONOMER or MetaCyc_GJOM_2577_MONOMER or MetaCyc_GJOM_2583_MONOMER or MetaCyc_GJOM_1245_MONOMER

75. ammonia:acceptor oxidoreductase (MNXR56715_i), EC 1.7.99.1
   AH2 + hydroxylamine <=> NH4(+) + H2O + an oxidized electron acceptor  (intracellular)
   Genes: MetaCyc_GJOM_937_MONOMER

76. MNXR62055_i, EC 1.14.-.-
   H2O + 3-demethylubiquinol-8 + an oxidized electron acceptor <=> 5-methoxy-2-methyl-3-octaprenylhydroquinone + AH2 + dioxygen  (intracellular)
   Genes: MetaCyc_GJOM_666_MONOMER

77. MNXR36762_i, EC 2.1.1.201
   H(+) + 5-methoxy-2-methyl-3-octaprenylhydroquinone + S-adenosyl-L-homocysteine <=> S-adenosyl-L-methionine + 6-methoxy-2-octaprenylhydroquinone  (intracellular)
   Genes: MetaCyc_GJOM_4383_MONOMER

78. MNXR36761_i, EC 1.14.13.-
   H2O + NADP(+) + 6-methoxy-2-octaprenylhydroquinone <=> H(+) + 2-methoxy-6-(all-trans-octaprenyl)phenol + dioxygen + NADPH  (intracellular)
   Genes: MetaCyc_GJOM_3263_MONOMER

79. MNXR24262_i, EC 1.1.3.-
   (R)-2-hydroxyglutarate + dioxygen <=> 2-oxoglutarate + hydrogen peroxide  (intracellular)
   Genes: MetaCyc_GJOM_2988_MONOMER

80. MNXR3069_i, EC 1.1.1.42
   D-threo-isocitrate(3-) + NADP(+) <=> CO(2) + 2-oxoglutarate + NADPH  (intracellular)
   Genes: MetaCyc_GJOM_1273_MONOMER

81. MNXR61606_i, EC 2.6.1.57
   2-oxoglutarate + aromatic amino acid <=> L-glutamate + an aromatic oxo-acid  (intracellular)
   Genes: MetaCyc_GJOM_4619_MONOMER

82. MNXR38010_i, EC 6.3.2.-
   ATP + alpha-N-peptidyl-L-glutamate + L-glutamate <=> a [protein] α-L-glu-α-L-glu + ADP + phosphate  (intracellular)
   Genes: MetaCyc_GJOM_916_MONOMER

83. MNXR63924_i, EC 2.4.1.-
   2 H(+) + diphosphate(3-) + AMP + glutamyl-queuosine at position 34 of a tRNAAsp <=> ATP + L-glutamate + queuosine at position 34 of a tRNAAsp  (intracellular)
   Genes: MetaCyc_GJOM_142_MONOMER

84. L-Lysine:2-oxoglutarate 6-aminotransferase (MNXR33709_i), EC 2.6.1.36
   2-oxoglutarate + L-lysinium(1+) <=> allysine zwitterion + L-glutamate  (intracellular)

85. MNXR61480_i, EC 1.2.7.3
   CO(2) + 2 reduced ferredoxin + succinyl-CoA <=> CoA + 2 oxidized ferredoxin + 2-oxoglutarate  (intracellular)

86. MNXR19607_i, EC 1.2.4.2
   2 H(+) + a [2-oxoglutarate dehydrogenase E2 protein] N6-lipoyl-L-lysine + 2-oxoglutarate <=> a [2-oxoglutarate dehydrogenase E2 protein] N6-S-succinyldihydrolipoyl-L-lysine + CO(2)  (intracellular)
   Genes: MetaCyc_GJOM_723_MONOMER

87. MNXR63852_i, EC 2.3.1.61
   H(+) + a [2-oxoglutarate dehydrogenase E2 protein] N6-dihydrolipoyl-L-lysine + succinyl-CoA <=> CoA + a [2-oxoglutarate dehydrogenase E2 protein] N6-S-succinyldihydrolipoyl-L-lysine  (intracellular)
   Genes: MetaCyc_GJOM_724_MONOMER

88. Cyanate aminohydrolase (MNXR1328_i), EC 4.2.1.104
   H(+) + 2 CO(2) + NH4(+) <=> 3 H(+) + isocyanic acid + bicarbonate  (intracellular)
   Genes: MetaCyc_GJOM_354_MONOMER

89. R07641 (MNXR1067_i), EC 6.3.4.16, 6.3.5.5
   2 H(+) + carbamoyl phosphate(2-) + 2 ADP + phosphate <=> NH4(+) + 2 ATP + bicarbonate  (intracellular)
   Genes: MetaCyc_GJOM_31_MONOMER or MetaCyc_GJOM_32_MONOMER

90. MNXR61852_i, EC 6.4.1.2
   H(+) + ADP + phosphate + malonyl-CoA <=> acetyl-CoA(4-) + ATP + bicarbonate  (intracellular)
   Genes: MetaCyc_GJOM_3743_MONOMER or MetaCyc_GJOM_183_MONOMER or MetaCyc_GJOM_2611_MONOMER

91. MNXR20175_i, EC 6.3.4.14
   H(+) + a carboxylated-biotinylated [BCCP dimer] + ADP + phosphate <=> ATP + bicarbonate + a biotinylated [BCCP dimer]  (intracellular)
   Genes: MetaCyc_GJOM_3744_MONOMER

92. MNXR62331_i, EC 1.2.1.27
   H(+) + NADH(2-) + bicarbonate + propanoyl-CoA <=> CoA + H2O + NAD(+) + (S)-methylmalonate semialdehyde  (intracellular)

93. RXN-14056
   (R)-methylmalonate-semialdehyde <=> (S)-methylmalonate semialdehyde  (intracellular)

94. L-Histidinol:NAD+ oxidoreductase (MNXR2968_i), EC 1.1.1.23
   3 H(+) + 2 NADH(2-) + L-histidine zwitterion <=> L-histidinol(1+) + H2O + 2 NAD(+)  (intracellular)
   Genes: EC55989_2279 or MetaCyc_GJOM_2328_MONOMER

95. 3alpha,7alpha,12alpha-Trihydroxy-5beta-cholanate:NAD+ 7-oxidoreductase (MNXR6858_i), EC 1.1.1.159
   H(+) + NADH(2-) + 3alpha,12alpha-dihydroxy-7-oxo-5beta-cholanate <=> cholate + NAD(+)  (intracellular)
   Genes: MetaCyc_GJOM_1819_MONOMER

96. MNXR21502_i, EC 1.1.1.-
   H(+) + NADH(2-) + 3-dehydrocholate <=> cholate + NAD(+)  (intracellular)

97. 3alpha,7alpha,12alpha-trihydroxy-5beta-cholanate:NADP+ 12-oxidoreductase (MNXR7088_i), EC 1.1.1.176
   H(+) + 3alpha,7alpha-dihydroxy-12-oxo-5beta-cholanate + NADPH <=> cholate + NADP(+)  (intracellular)

98. MNXR24265_i, EC 1.6.5.-
   3 H(+) + methyl-1,4-benzoquinone + NADPH <=> methyl-1,4-benzoquinol + NADP(+)  (intracellular)
   Genes: MetaCyc_GJOM_4844_MONOMER

99. MNXR62701_i
   H(+) + NADPH + selenodiglutathione(2-) <=> H(+) + NADP(+) + glutathione + glutathioselenol(1-)  (intracellular)

100. MNXR62703_i
   H(+) + NADPH + glutathioselenol(1-) <=> NADP(+) + glutathione + hydrogen selenide  (intracellular)

101. MNXR62674_i, EC 1.8.4.9
   3 H(+) + selenous acid + AMP + glutathione disulfide(2-) <=> 2 H(+) + adenosine 5'-phosphoselenate + 2 glutathione  (intracellular)

102. MNXR23095_i
   glutathione + intracellular S0 <=> S-sulfanylglutathionate(1-)  (intracellular)

103. MNXR37333_i
   2 H(+) + 2 S-sulfanylglutathionate(1-) <=> bisorganyltrisulfane + hydrogen sulfide  (intracellular)

104. MNXR63944_i, EC 2.8.1.-
   H(+) + thioredoxin disulfide + HSO(3)(-) + hydrogen sulfide <=> thioredoxin + trioxidosulfanidosulfate(1-)  (intracellular)
   Genes: MetaCyc_GJOM_1962_MONOMER

105. O3-acetyl-L-serine:thiosulfate 2-amino-2-carboxyethyltransferase (reducing, L-cysteine-forming) (MNXR15807_i), EC 2.5.1.47, 2.5.1.49, 4.2.99.8
   H(+) + thioredoxin + trioxidosulfanidosulfate(1-) + O-acetyl-L-serine zwitterion <=> thioredoxin disulfide + acetate + L-cysteine zwitterion + HSO(3)(-)  (intracellular)
   Genes: EC55989_2704 or EC55989_2710

106. citrate oxaloacetate-lyase (forming acetate from the pro-S carboxymethyl group of citrate) (MNXR1171_i), EC 4.1.3.6
   citrate <=> acetate + oxaloacetate  (intracellular)
   Genes: EC55989_0607 or EC55989_0608 or EC55989_0609 or EC55989_0703 or MetaCyc_GJOM_617_MONOMER

107. O3-Acetyl-L-serine acetate-lyase (adding hydrogen sulfide) (MNXR15376_i), EC 2.5.1.47
   2 H(+) + acetate + L-selenocysteine zwitterion <=> H(+) + O-acetyl-L-serine zwitterion + hydrogen selenide  (intracellular)
   Genes: MetaCyc_GJOM_2758_MONOMER or MetaCyc_GJOM_2764_MONOMER

108. MNXR32316_i, EC 2.1.1.152
   H(+) + S-adenosyl-L-homocysteine + acetate + precorrin-6A <=> precorrin-5(8-) + S-adenosyl-L-methionine + H2O  (intracellular)

109. MNXR57541_i, EC 2.1.1.221
   H(+) + S-adenosyl-L-homocysteine + N1-methylguanine9 in tRNA <=> guanine9 in tRNA + S-adenosyl-L-methionine  (intracellular)
   Genes: MetaCyc_GJOM_2954_MONOMER

110. MNXR57540_i, EC 2.1.1.228
   H(+) + S-adenosyl-L-homocysteine + N1-methylguanine37 in tRNA <=> guanine37 in tRNA + S-adenosyl-L-methionine  (intracellular)
   Genes: MetaCyc_GJOM_2954_MONOMER

111. S-Adenosyl-L-methionine:unsaturated-phospholipid methyltransferase (cyclizing) (MNXR19362_i), EC 2.1.1.79
   H(+) + S-adenosyl-L-homocysteine + a phospholipid cyclopropane fatty acid <=> a phospholipid olefinic fatty acid + S-adenosyl-L-methionine  (intracellular)
   Genes: MetaCyc_GJOM_1862_MONOMER

112. MNXR62408_i, EC 2.1.1.185
   H(+) + 2-O-methylguanosine2251 in 23S rRNA + S-adenosyl-L-homocysteine <=> guanosine2251 in 23S rRNA + S-adenosyl-L-methionine  (intracellular)
   Genes: MetaCyc_GJOM_4809_MONOMER

113. MNXR19361_i, EC 2.1.1.77
   H(+) + S-adenosyl-L-homocysteine + a protein L-β-isoaspartate α-methyl ester <=> S-adenosyl-L-methionine + a [protein]-L-β-isoaspartate  (intracellular)
   Genes: MetaCyc_GJOM_3079_MONOMER

114. S-adenosyl-L-methionine:(E)-prop-1-ene-1,2,3-tricarboxylate 2'-O-methyltransferase (MNXR441_i), EC 2.1.1.144
   trans-aconitate(3-) + S-adenosyl-L-methionine <=> S-adenosyl-L-homocysteine + (2E)-3-(methoxycarbonyl)pent-2-enedioate(2-)  (intracellular)
   Genes: MetaCyc_GJOM_1684_MONOMER

115. MNXR710_i, EC 2.1.1.163
   H(+) + S-adenosyl-L-homocysteine + menaquinol-8 <=> S-adenosyl-L-methionine + 2-demethylmenaquinol-8  (intracellular)
   Genes: MetaCyc_GJOM_4383_MONOMER

116. MNXR55224_i, EC 2.5.1.74
   H(+) + 1,4-dihydroxy-2-naphthoate + all-trans-Octaprenyl diphosphate <=> diphosphate(3-) + CO(2) + 2-demethylmenaquinol-8  (intracellular)
   Genes: MetaCyc_GJOM_4480_MONOMER

117. MNXR52040_i, EC 1.1.5.6
   2 H(+) + formate + a menaquinone <=> H(+) + CO(2) + a menaquinol  (intracellular)
   Genes: MetaCyc_GJOM_1641_MONOMER or MetaCyc_GJOM_4443_MONOMER

118. MNXR52112_i, EC 1.3.5.4
   succinate(2-) + a menaquinone <=> a menaquinol + fumarate(2-)  (intracellular)
   Genes: MetaCyc_GJOM_4780_MONOMER or MetaCyc_GJOM_4781_MONOMER

119. MNXR52452_i, EC 1.1.5.4
   a menaquinol + oxaloacetate <=> a menaquinone + (S)-malate  (intracellular)
   Genes: MetaCyc_GJOM_2516_MONOMER

120. MNXR52433_i, EC 1.7.2.3
   H2O + trimethylamine + a menaquinone <=> H(+) + a menaquinol + trimethylamine N-oxide  (intracellular)
   Genes: MetaCyc_GJOM_2088_MONOMER or MetaCyc_GJOM_4077_MONOMER

121. MNXR63898_i, EC 1.12.99.6
   2 H(+) + H2 + a menaquinone <=> 2 H(+) + a menaquinol  (intracellular)
   Genes: MetaCyc_GJOM_1104_MONOMER or MetaCyc_GJOM_2824_MONOMER or MetaCyc_GJOM_3482_MONOMER or MetaCyc_GJOM_3483_MONOMER or MetaCyc_GJOM_1102_MONOMER or MetaCyc_GJOM_1103_MONOMER

122. MNXR63934_i, EC 1.3.5.3
   protoporphyrinogen(2-) + 3 a menaquinone <=> 3 a menaquinol + Protoporphyrin  (intracellular)
   Genes: MetaCyc_GJOM_4398_MONOMER

123. MNXR62553_i, EC 1.7.5.2
   H2O + dinitrogen oxide + a menaquinone <=> 2 nitric oxide + a menaquinol  (intracellular)
   Genes: MetaCyc_GJOM_3039_MONOMER

124. MNXR63083_i, EC 1.7.2.-
   3 H(+) + a reduced c-type cytochrome + nitric oxide <=> ferricytochrome c + hydroxylamine  (intracellular)

125. MNXR61999_i, EC 1.1.2.3
   (S)-lactate + 2 ferricytochrome c <=> 2 a reduced c-type cytochrome + pyruvate  (intracellular)
   Genes: MetaCyc_GJOM_4141_MONOMER

126. MNXR61915_i, EC 1.11.1.5
   2 H2O + 2 ferricytochrome c <=> 2 a reduced c-type cytochrome + hydrogen peroxide  (intracellular)
   Genes: MetaCyc_GJOM_4032_MONOMER

127. MNXR61472_i, EC 1.7.2.3
   H2O + 2 ferricytochrome c + trimethylamine <=> 2 H(+) + 2 a reduced c-type cytochrome + trimethylamine N-oxide  (intracellular)
   Genes: MetaCyc_GJOM_2088_MONOMER

128. MNXR62554_i, EC 1.7.2.4
   H2O + 2 ferricytochrome c + dinitrogen <=> 2 H(+) + 2 a reduced c-type cytochrome + dinitrogen oxide  (intracellular)

129. MNXR62051_i, EC 1.7.2.1
   H2O + nitric oxide + ferricytochrome c <=> 2 H(+) + nitrite + a reduced c-type cytochrome  (intracellular)

130. MNXR61471_i, EC 1.7.2.2
   7 H(+) + nitrite + 6 a reduced c-type cytochrome <=> NH4(+) + 2 H2O + 6 ferricytochrome c  (intracellular)
   Genes: MetaCyc_GJOM_4638_MONOMER

131. MNXR62050_i, EC 1.7.2.5
   H2O + 2 ferricytochrome c + dinitrogen oxide <=> 2 H(+) + 2 a reduced c-type cytochrome + 2 nitric oxide  (intracellular)
   Genes: MetaCyc_GJOM_3038_MONOMER or MetaCyc_GJOM_3039_MONOMER

132. MNXR22275_i, EC 1.7.9.-
   H2O + 2 an oxidized pseudoazurin + dinitrogen oxide <=> 2 H(+) + a reduced pseudoazurin + 2 nitric oxide  (intracellular)
   Genes: MetaCyc_GJOM_3039_MONOMER

133. Cystathionine L-homocysteine-lyase (deaminating) (MNXR14767_i), EC 4.4.1.8
   H2O + cystathionine <=> homocysteine zwitterion + NH4(+) + pyruvate  (intracellular)
   Genes: EC55989_1789 or EC55989_3425

134. MNXR24109_i, EC 3.5.4.-
   H2O + [tRNAArg2]-adenosine34 <=> NH4(+) + [tRNAArg2]-inosine34  (intracellular)
   Genes: MetaCyc_GJOM_2902_MONOMER

135. Monocarboxylic acid amide amidohydrolase (MNXR35946_i), EC 3.5.1.4
   H2O + monocarboxylic acid amide <=> H(+) + NH4(+) + fatty acid anion  (intracellular)
   Genes: MetaCyc_GJOM_625_MONOMER or MetaCyc_GJOM_1481_MONOMER or MetaCyc_GJOM_4816_MONOMER

136. MNXR61872_i, EC 3.5.1.14
   H2O + an N-acylated aliphatic-L-amino acid <=> fatty acid anion + an aliphatic L-amino acid  (intracellular)
   Genes: MetaCyc_GJOM_1534_MONOMER

137. MNXR63220_i, EC 1.2.1.3
   H2O + fatty aldehyde + NAD(+) <=> H(+) + NADH(2-) + fatty acid anion  (intracellular)
   Genes: MetaCyc_GJOM_1494_MONOMER

138. Acid:CoA ligase (AMP-forming) (MNXR26520_i), EC 6.2.1.2
   diphosphate(3-) + AMP + acyl-CoA <=> CoA + ATP + fatty acid anion  (intracellular)
   Genes: MetaCyc_GJOM_1905_MONOMER

139. aldehyde:NADP+ oxidoreductase (MNXR7114_i), EC 1.2.1.4, 1.2.1.5
   H2O + aldehyde + NADP(+) <=> 2 H(+) + NADPH + fatty acid anion  (intracellular)
   Genes: MetaCyc_GJOM_1557_MONOMER

140. Carboxylic-ester hydrolase (MNXR59173_i), EC 3.1.1.1
   H(+) + fatty acid anion + a primary alcohol <=> carboxylic ester + H2O  (intracellular)
   Genes: MetaCyc_GJOM_3893_MONOMER

141. Acyl-CoA hydrolase (MNXR10704_i), EC 3.1.2.18, 3.1.2.19, 3.1.2.20
   H2O + acyl-CoA <=> H(+) + CoA + fatty acid anion  (intracellular)
   Genes: MetaCyc_GJOM_470_MONOMER